1737424.0 (lanl/friendlyNets): Arginine and proline metabolism
Organism: Blautia massiliensis (ex Durand et al. 2017)
21 reactions and 18 genes.
The model file names no subsystems; reactions are grouped by the subsystem or pathway that their identifiers have in BiGG, VMH, KEGG or MetaCyc, so a group may be only a fragment of its pathway.

1. N2-Acetyl-L-ornithine:2-oxoglutarate aminotransferase, EC 2.6.1.11
   2-Oxoglutarate + N-Acetylornithine ⇌ 2-Acetamido-5-oxopentanoate + L-Glutamate  (cytosol)
   Genes: UEA28133.1

2. ATP:L-glutamate 5-phosphotransferase, EC 2.7.2.11
   L-Glutamate + ATP → L-Glutamyl 5-phosphate + ADP  (cytosol)
   Genes: UEA27262.1

3. L-glutamate-5-semialdehyde:NADP+ 5-oxidoreductase (phosphorylating), EC 1.2.1.41
   NADPH + H+ + L-Glutamyl 5-phosphate → L-Glutamate5-semialdehyde + NADP + Phosphate  (cytosol)
   Genes: UEA30465.1

4. L-glutamate 5-semialdehyde dehydratase (spontaneous)
   L-Glutamate5-semialdehyde → H2O + H+ + 1-Pyrroline-5-carboxylate  (cytosol)

5. L-Proline:NADP+ 5-oxidoreductase, EC 1.5.1.2
   NADP + L-Proline ⇌ 1-Pyrroline-5-carboxylate + NADPH + 2 H+  (cytosol)
   Genes: UEA29438.1

6. L-Proline:NAD+ 5-oxidoreductase, EC 1.5.1.2
   NAD + L-Proline ⇌ NADH + 2 H+ + 1-Pyrroline-5-carboxylate  (cytosol)
   Genes: UEA29438.1

7. Acetyl-CoA:L-glutamate N-acetyltransferase, EC 2.3.1.1
   Acetyl-CoA + L-Glutamate → N-Acetyl-L-glutamate + CoA + H+  (cytosol)
   Genes: UEA28135.1 or UEA29254.1 or UEA29935.1

8. N2-Acetyl-L-ornithine:L-glutamate N-acetyltransferase, EC 2.3.1.35
   N-Acetylornithine + L-Glutamate ⇌ Ornithine + N-Acetyl-L-glutamate  (cytosol)
   Genes: UEA28135.1

9. L-ornithine carboxy-lyase (putrescine-forming), EC 4.1.1.17
   Ornithine + H+ → Putrescine + CO2  (cytosol)
   Genes: UEA28687.1

10. carboxyspermidine:NADP+ oxidoreductase, EC 1.5.1.-, 1.5.1.43
   NADPH + H+ + Putrescine + L-Aspartate4-semialdehyde ⇌ H2O + NADP + (2S)-2-amino-5-[(3-aminopropyl)amino]pentanoate  (cytosol)
   Genes: UEA27638.1

11. carboxyspermidine carboxy-lyase (spermidine-forming), EC 4.1.1.-, 4.1.1.96
   (2S)-2-amino-5-[(3-aminopropyl)amino]pentanoate + H+ → CO2 + Spermidine  (cytosol)
   Genes: UEA27637.1

12. N2-Acetyl-L-ornithine amidohydrolase, EC 3.5.1.14, 3.5.1.16
   H2O + N-Acetylornithine ⇌ Acetate + Ornithine  (cytosol)
   Genes: UEA29429.1

13. N-acetyl-L-citrulline amidohydrolase, EC 3.5.1.16
   N-Acetyl-L-citrulline + H2O ⇌ Acetate + Citrulline  (cytosol)
   Genes: UEA29429.1

14. Carbamoyl-phosphate:L-ornithine carbamoyltransferase, EC 2.1.3.3
   Ornithine + Carbamoylphosphate → Phosphate + H+ + Citrulline  (cytosol)
   Genes: UEA28763.1

15. ATP:N-acetyl-L-glutamate 5-phosphotransferase, EC 2.7.2.8
   ATP + N-Acetyl-L-glutamate ⇌ n-acetylglutamyl-phosphate + ADP  (cytosol)
   Genes: UEA28134.1

16. N-acetyl-L-glutamate-5-semialdehyde:NADP+ 5-oxidoreductase (phosphrylating), EC 1.2.1.38
   NADPH + H+ + n-acetylglutamyl-phosphate → NADP + Phosphate + 2-Acetamido-5-oxopentanoate  (cytosol)
   Genes: UEA28136.1

17. L-arginine carboxy-lyase (agmatine-forming), EC 4.1.1.19
   L-Arginine + H+ → Agmatine + CO2  (cytosol)
   Genes: UEA27641.1 or UEA28687.1

18. Agmatine amidinohydrolase, EC 3.5.3.11
   H2O + Agmatine → Urea + Putrescine  (cytosol)
   Genes: UEA27639.1

19. L-Arginine amidinohydrolase, EC 3.5.3.1
   H2O + L-Arginine → Urea + Ornithine  (cytosol)
   Genes: UEA29605.1

20. 4-Aminobutyraldehyde:NAD+ oxidoreductase, EC 1.2.1.3
   4-Aminobutanal + H2O + NADP → GABA + NADPH + 2 H+  (cytosol)
   Genes: UEA29529.1

21. 4-aminobutanal:NAD+ 1-oxidoreductase, EC 1.2.1.-, 1.2.1.19, 1.2.1.3
   H2O + NAD + 4-Aminobutanal → NADH + 2 H+ + GABA  (cytosol)
   Genes: UEA29529.1

Genes: UEA27262.1, UEA28135.1, UEA29254.1, UEA29935.1, UEA28687.1, UEA28133.1, UEA27641.1, UEA28134.1, UEA29605.1, UEA29438.1, UEA29429.1, UEA27639.1, UEA29529.1, UEA30465.1, UEA28136.1, UEA28763.1, UEA27637.1, UEA27638.1